Linoleic acid metabolism in Cronobacter sakazakii (strain ATCC BAA-894)
Subsystem of Path2Models BMID000000141300, a genome-scale metabolic model of Cronobacter sakazakii (strain ATCC BAA-894). It holds 1 reaction and 1 gene.
The model assigns no subsystems; reactions are grouped by the KEGG pathway of their KEGG reaction, so a group may be only a fragment of its pathway. Arrows are two-way because the pipeline did not curate directions.

1. Phosphatidylcholine 2-acylhydrolase, EC 3.1.1.4
   linoleate + 1-acylglycerophosphocholine ⇌ a 1,2-diacyl-sn-glycero-3-phosphocholine + H2O  (intracellular)
   Genes: ESA_03739
   KEGG R07064